# Metabolic pathways - Brenneria nigrifluens (part 5 of 9)
KEGG pathway bng01100
Organism: Brenneria nigrifluens (Prokaryotes > Bacteria > Enterobacteria > Brenneria)
Derived from the reference map by orthology, which does not show that the pathway is active here.

[dTDP-D-Fuc4NAc biosynthesis, Glc-1P => dTDP-D-Fuc4NAc (module M01025, complete in this genome)]
Step 2: dTDP-glucose <=> dTDP-4-oxo-6-deoxy-D-glucose. Reaction R06513 (EH206_01310, EH206_15245), as in step 2 of module M00793.
Step 3: dTDP-4-oxo-6-deoxy-D-glucose <=> dTDP-4-amino-4,6-dideoxy-D-galactose. dTDP-4-amino-4,6-dideoxy-D-galactose + 2-Oxoglutarate <=> dTDP-4-oxo-6-deoxy-D-glucose + L-Glutamate (R04438, EC 2.6.1.59). Catalysed by dTDP-4-amino-4,6-dideoxygalactose transaminase: EH206_01320.
Step 4: dTDP-4-amino-4,6-dideoxy-D-galactose <=> dTDP-4-acetamido-4,6-dideoxy-alpha-D-galactose. Acetyl-CoA + dTDP-4-amino-4,6-dideoxy-D-galactose <=> CoA + dTDP-4-acetamido-4,6-dideoxy-alpha-D-galactose (R10142, EC 2.3.1.210). Catalysed by dTDP-4-amino-4,6-dideoxy-D-galactose acyltransferase: EH206_01315.

[Serine biosynthesis, glycerate-3P => serine (module M00020, complete in this genome)]
Step 1: 3-Phospho-D-glycerate <=> 3-Phosphonooxypyruvate. 3-Phospho-D-glycerate + NAD+ <=> 3-Phosphonooxypyruvate + NADH + H+ (R01513, EC 1.1.1.95). Catalysed by D-3-phosphoglycerate dehydrogenase / 2-oxoglutarate reductase: EH206_03055, EH206_07245, EH206_20495.
Step 2: 3-Phosphonooxypyruvate <=> O-Phospho-L-serine. O-Phospho-L-serine + 2-Oxoglutarate <=> 3-Phosphonooxypyruvate + L-Glutamate (R04173, EC 2.6.1.52). Catalysed by phosphoserine aminotransferase: serC.
Step 3: O-Phospho-L-serine <=> L-Serine. O-Phospho-L-serine + H2O <=> L-Serine + Orthophosphate (R00582, EC 3.1.3.3). Catalysed by phosphoserine phosphatase: EH206_19975.

[Phenylalanine biosynthesis, chorismate => phenylpyruvate => phenylalanine (module M00024, complete in this genome)]
Step 1: Chorismate <=> Prephenate (R01715, EC 5.4.99.5). Catalysed by chorismate mutase / prephenate dehydratase: EH206_05270; chorismate mutase / prephenate dehydrogenase: EH206_05265.
Step 2: Prephenate <=> Phenylpyruvate. Prephenate <=> Phenylpyruvate + H2O + CO2 (R01373, EC 4.2.1.51, 4.2.1.91). Catalysed by cyclohexadienyl dehydratase: EH206_03865; chorismate mutase / prephenate dehydratase: EH206_05270.
Step 3: Phenylpyruvate <=> L-Phenylalanine. L-Phenylalanine + 2-Oxoglutarate <=> Phenylpyruvate + L-Glutamate (R00694, EC 2.6.1.1, 2.6.1.57, 2.6.1.9). Catalysed by aspartate aminotransferase: EH206_14745; aspartate aminotransferase: EH206_12775; histidinol-phosphate aminotransferase: EH206_12920, hisC; aromatic-amino-acid transaminase: EH206_03850.

[Tyrosine biosynthesis, chorismate => HPP => tyrosine (module M00025, complete in this genome)]
Step 1: Chorismate <=> Prephenate. Reaction R01715 (EH206_05270, EH206_05265), as in step 1 of module M00024.
Step 2: Prephenate <=> 3-(4-Hydroxyphenyl)pyruvate. Prephenate + NAD+ <=> 3-(4-Hydroxyphenyl)pyruvate + CO2 + NADH + H+ (R01728, EC 1.3.1.12). Catalysed by chorismate mutase / prephenate dehydrogenase: EH206_05265.
Step 3: 3-(4-Hydroxyphenyl)pyruvate <=> L-Tyrosine. L-Tyrosine + 2-Oxoglutarate <=> 3-(4-Hydroxyphenyl)pyruvate + L-Glutamate (R00734, EC 2.6.1.1, 2.6.1.57, 2.6.1.9). Catalysed by aspartate aminotransferase: EH206_14745; aspartate aminotransferase: EH206_12775; histidinol-phosphate aminotransferase: EH206_12920, hisC; aromatic-amino-acid transaminase: EH206_03850.

[Proline biosynthesis, glutamate => proline (module M00015, complete in this genome)]
Step 1: L-Glutamate <=> L-Glutamyl 5-phosphate. ATP + L-Glutamate <=> ADP + L-Glutamyl 5-phosphate (R00239, EC 2.7.2.11). Catalysed by glutamate 5-kinase: EH206_04805.
Step 2: L-Glutamyl 5-phosphate <=> L-Glutamate 5-semialdehyde. L-Glutamate 5-semialdehyde + Orthophosphate + NADP+ <=> L-Glutamyl 5-phosphate + NADPH + H+ (R03313, EC 1.2.1.41). Catalysed by glutamate-5-semialdehyde dehydrogenase: proA (EH206_04810).
Step 3: L-Glutamate 5-semialdehyde <=> (S)-1-Pyrroline-5-carboxylate. L-Glutamate 5-semialdehyde <=> (S)-1-Pyrroline-5-carboxylate + H2O (R03314). Non-enzymatic.
Step 4: (S)-1-Pyrroline-5-carboxylate <=> L-Proline. L-Proline + NADP+ <=> (S)-1-Pyrroline-5-carboxylate + NADPH + H+ (R01251, EC 1.5.1.2). Catalysed by pyrroline-5-carboxylate reductase: EH206_03990, EH206_04780.

[Phosphatidylethanolamine (PE) biosynthesis, PA => PS => PE (module M00093, complete in this genome)]
Step 1: Phosphatidate <=> CDP-diacylglycerol. CTP + Phosphatidate <=> Diphosphate + CDP-diacylglycerol (R01799, EC 2.7.7.41). Catalysed by phosphatidate cytidylyltransferase: EH206_17475.
Step 2: CDP-diacylglycerol <=> Phosphatidylserine. CDP-diacylglycerol + L-Serine <=> CMP + Phosphatidylserine (R01800, EC 2.7.8.8). Catalysed by CDP-diacylglycerol---serine O-phosphatidyltransferase: EH206_04540.
Step 3: Phosphatidylserine <=> Phosphatidylethanolamine. Phosphatidylserine <=> Phosphatidylethanolamine + CO2 (R02055, EC 4.1.1.65). Catalysed by phosphatidylserine decarboxylase: psd (EH206_02570).

[Arginine biosynthesis, ornithine => arginine (module M00844, complete in this genome)]
Step 1: Carbamoyl phosphate + L-Ornithine <=> L-Citrulline. Carbamoyl phosphate + L-Ornithine <=> Orthophosphate + L-Citrulline (R01398, EC 2.1.3.3). Catalysed by ornithine carbamoyltransferase: argF (EH206_20120).
Step 2: L-Citrulline + L-Aspartate <=> N-(L-Arginino)succinate. ATP + L-Citrulline + L-Aspartate <=> AMP + Diphosphate + N-(L-Arginino)succinate (R01954, EC 6.3.4.5). Catalysed by argininosuccinate synthase: EH206_00595.
Step 3: N-(L-Arginino)succinate <=> L-Arginine + Fumarate. N-(L-Arginino)succinate <=> Fumarate + L-Arginine (R01086, EC 4.3.2.1). Catalysed by argininosuccinate lyase: EH206_01055.

[Cysteine biosynthesis, serine => cysteine (module M00021, complete in this genome)]
Step 1: L-Serine <=> O-Acetyl-L-serine. L-Serine + Acetyl-CoA <=> O-Acetyl-L-serine + CoA (R00586, EC 2.3.1.30). Catalysed by serine O-acetyltransferase: EH206_00995, EH206_14250.
Step 2: O-Acetyl-L-serine + Hydrogen sulfide <=> L-Cysteine. O-Acetyl-L-serine + Hydrogen sulfide <=> L-Cysteine + Acetate (R00897, EC 2.5.1.47). Catalysed by cysteine synthase: EH206_16770, cysK (EH206_18035).

[C10-C20 isoprenoid biosynthesis, bacteria (module M00364, complete in this genome)]
Step 1: Dimethylallyl diphosphate + Isopentenyl diphosphate <=> Geranyl diphosphate. Dimethylallyl diphosphate + Isopentenyl diphosphate <=> Diphosphate + Geranyl diphosphate (R01658, EC 2.5.1.1). Catalysed by farnesyl diphosphate synthase: EH206_16965.
Step 2: Geranyl diphosphate + Isopentenyl diphosphate <=> trans,trans-Farnesyl diphosphate. Geranyl diphosphate + Isopentenyl diphosphate <=> Diphosphate + trans,trans-Farnesyl diphosphate (R02003, EC 2.5.1.10). Catalysed by farnesyl diphosphate synthase: EH206_16965.
Step 3: trans,trans-Farnesyl diphosphate + Isopentenyl diphosphate <=> Geranylgeranyl diphosphate. Reaction R02061. No gene is listed for this step.

[Cysteine biosynthesis, homocysteine + serine => cysteine (module M00338, complete in this genome)]
Step 1: L-Serine + L-Homocysteine <=> L-Cystathionine. L-Serine + L-Homocysteine <=> L-Cystathionine + H2O (R01290, EC 4.2.1.22). Catalysed by cystathionine beta-synthase: EH206_07270.
Step 2: L-Cystathionine <=> L-Cysteine. L-Cystathionine + H2O <=> L-Cysteine + Ammonia + 2-Oxobutanoate (R01001, EC 4.4.1.1). Catalysed by cystathionine gamma-lyase: EH206_07265.

[Glutathione biosynthesis, glutamate => glutathione (module M00118, complete in this genome)]
Step 1: L-Glutamate <=> gamma-L-Glutamyl-L-cysteine. ATP + L-Glutamate + L-Cysteine <=> ADP + Orthophosphate + gamma-L-Glutamyl-L-cysteine (R00894, EC 6.3.2.2). Catalysed by glutamate---cysteine ligase: gshA (EH206_05210).
Step 2: gamma-L-Glutamyl-L-cysteine <=> Glutathione. ATP + gamma-L-Glutamyl-L-cysteine + Glycine <=> ADP + Orthophosphate + Glutathione (R00497, EC 6.3.2.3). Catalysed by glutathione synthase: EH206_02960.

[Phosphate acetyltransferase-acetate kinase pathway, acetyl-CoA => acetate (module M00579, complete in this genome)]
Step 1: Acetyl-CoA <=> Acetyl phosphate. Acetyl-CoA + Orthophosphate <=> CoA + Acetyl phosphate (R00230, EC 2.3.1.8). Catalysed by phosphate acetyltransferase: EH206_06945.
Step 2: Acetyl phosphate <=> Acetate. ATP + Acetate <=> ADP + Acetyl phosphate (R00315, EC 2.7.2.1). Catalysed by acetate kinase: EH206_06950.

[Glycogen degradation, glycogen => glucose-6P (module M00855, complete in this genome)]
Step 1: Starch <=> D-Glucose 1-phosphate. Starch + Orthophosphate <=> Amylose + D-Glucose 1-phosphate (R02111, EC 2.4.1.1). Catalysed by glycogen phosphorylase: EH206_01700, EH206_01840; 4-alpha-glucanotransferase: EH206_01845; glycogen debranching enzyme: glgX (EH206_01685).
Step 2: D-Glucose 1-phosphate <=> D-Glucose 6-phosphate (R08639, EC 5.4.2.2). Catalysed by phosphoglucomutase: EH206_15610.

[Proline degradation, proline => glutamate (module M00970, complete in this genome)]
Step 1: L-Proline <=> (S)-1-Pyrroline-5-carboxylate. L-Proline + Quinone <=> (S)-1-Pyrroline-5-carboxylate + Hydroquinone (R01253, EC 1.5.5.2). Catalysed by RHH-type transcriptional regulator, proline utilization regulon repressor / proline dehydrogenase / delta 1-pyrroline-5-carboxylate dehydrogenase: EH206_01255, EH206_09265.
Step 2: (S)-1-Pyrroline-5-carboxylate <=> L-Glutamate 5-semialdehyde. L-Glutamate 5-semialdehyde <=> (S)-1-Pyrroline-5-carboxylate + H2O (R03314). Non-enzymatic.
Step 3: L-Glutamate 5-semialdehyde <=> L-Glutamate. L-Glutamate 5-semialdehyde + NADP+ + H2O <=> L-Glutamate + NADPH + H+ (R13148, EC 1.2.1.88). Catalysed by RHH-type transcriptional regulator, proline utilization regulon repressor / proline dehydrogenase / delta 1-pyrroline-5-carboxylate dehydrogenase: EH206_01255, EH206_09265.

[UDP-ManNAcA biosynthesis, UDP-GlcNAc => UDP-ManNAcA (module M01014, complete in this genome)]
Step 1: UDP-N-acetyl-alpha-D-glucosamine <=> UDP-N-acetyl-D-mannosamine (R00420, EC 5.1.3.14). Catalysed by UDP-N-acetylglucosamine 2-epimerase (non-hydrolysing): EH206_01300.
Step 2: UDP-N-acetyl-D-mannosamine <=> UDP-N-acetyl-D-mannosaminouronate. UDP-N-acetyl-D-mannosamine + 2 NAD+ + H2O <=> UDP-N-acetyl-D-mannosaminouronate + 2 NADH + 2 H+ (R03317, EC 1.1.1.336). Catalysed by UDP-N-acetyl-D-mannosaminuronic acid dehydrogenase: EH206_01305.

[Cobalamin biosynthesis, anaerobic, uroporphyrinogen III => sirohydrochlorin => cobyrinate a,c-diamide (module M00924, partly present)]
Step 1: Uroporphyrinogen III <=> Precorrin 2. Reaction R03194 (cobA, EH206_01435), as in step 6 of module M00846.
Step 2: Precorrin 2 <=> Sirohydrochlorin. Reaction R03947 (cobA), as in step 7 of module M00846.
Step 3: Sirohydrochlorin <=> Cobalt-sirohydrochlorin. Sirohydrochlorin + Cobalt ion <=> Cobalt-sirohydrochlorin + 2 H+ (R05807, EC 4.99.1.3). Catalysed by sirohydrochlorin cobaltochelatase: EH206_15065.
Step 4: Cobalt-sirohydrochlorin <=> Cobalt-factor III. Cobalt-sirohydrochlorin + S-Adenosyl-L-methionine <=> Cobalt-factor III + S-Adenosyl-L-homocysteine (R05808, EC 2.1.1.151). Catalysed by precorrin-2/cobalt-factor-2 C20-methyltransferase: EH206_15060.
Step 5: Cobalt-factor III <=> Cobalt-precorrin 4. S-Adenosyl-L-methionine + Cobalt-factor III + Reduced acceptor <=> S-Adenosyl-L-homocysteine + Cobalt-precorrin 4 + Acceptor (R11580, EC 2.1.1.272). Catalysed by precorrin-3B C17-methyltransferase / cobalt-factor III methyltransferase: EH206_15075.
Step 6: Cobalt-precorrin 4 <=> Cobalt-precorrin 5A. Cobalt-precorrin 4 + S-Adenosyl-L-methionine <=> Cobalt-precorrin 5A + S-Adenosyl-L-homocysteine (R05810, EC 2.1.1.271). Catalysed by precorrin-4/cobalt-precorrin-4 C11-methyltransferase: EH206_15085.
Step 7: Cobalt-precorrin 5A <=> Cobalt-precorrin 5B. Cobalt-precorrin 5A + H2O <=> Cobalt-precorrin 5B + Acetaldehyde (R07772, EC 3.7.1.12). Catalysed by cobalt-precorrin 5A hydrolase: cbiG (EH206_15080).
Step 8: Cobalt-precorrin 5B <=> Cobalt-precorrin 6. Cobalt-precorrin 5B + S-Adenosyl-L-methionine <=> Cobalt-precorrin 6 + S-Adenosyl-L-homocysteine (R07773, EC 2.1.1.195). Catalysed by cobalt-precorrin-5B (C1)-methyltransferase: EH206_15100.
Step 9: Cobalt-precorrin 6 <=> Cobalt-dihydro-precorrin 6. Cobalt-precorrin 6 + NADH + H+ <=> Cobalt-dihydro-precorrin 6 + NAD+ (R05812, EC 1.3.1.106). Catalysed by precorrin-6A/cobalt-precorrin-6A reductase: EH206_15070.
Step 10: Cobalt-dihydro-precorrin 6 <=> Cobalt-precorrin 7. Cobalt-dihydro-precorrin 6 + S-Adenosyl-L-methionine <=> Cobalt-precorrin 7 + S-Adenosyl-L-homocysteine + CO2 (R07774, EC 2.1.1.196). Catalysed by cobalt-precorrin-6B (C15)-methyltransferase: EH206_15090.
Step 11: Cobalt-precorrin 7 <=> Cobalt-precorrin 8. Cobalt-precorrin 7 + S-Adenosyl-L-methionine <=> Cobalt-precorrin 8 + S-Adenosyl-L-homocysteine (R07775, EC 2.1.1.289). Catalysed by cobalt-precorrin-7 (C5)-methyltransferase: EH206_15095.
Step 12: Cobalt-precorrin 8 <=> Cobyrinate (R05814, EC 5.4.99.60). Catalysed by precorrin-8X/cobalt-precorrin-8 methylmutase: EH206_15105.
Step 13: Cobyrinate <=> Cob(II)yrinate a,c diamide. Cobyrinate + 2 L-Glutamine + 2 ATP + 2 H2O <=> Cob(II)yrinate a,c diamide + 2 L-Glutamate + 2 ADP + 2 Orthophosphate (R05815, EC 6.3.5.11). Catalysed by cobyrinic acid a,c-diamide synthase: EH206_15115.

[Reductive citrate cycle (Arnon-Buchanan cycle) (module M00173, partly present)]
Step 1: Acetyl-CoA <=> Pyruvate. Reaction R01196 (porA, EH206_14835, EH206_14845, EH206_14850, nifJ), as in the alternative to steps 1-3 of module M00307. Alternatively: Reaction R10866 (nifJ), as in the alternative to steps 1-3 of module M00307.
Step 2: Pyruvate <=> Phosphoenolpyruvate. ATP + Pyruvate + H2O <=> AMP + Phosphoenolpyruvate + Orthophosphate (R00199, EC 2.7.9.2). Catalysed by pyruvate, water dikinase: EH206_08605.
Step 3: Phosphoenolpyruvate <=> Oxaloacetate. Orthophosphate + Oxaloacetate <=> H2O + Phosphoenolpyruvate + CO2 (R00345, EC 4.1.1.31). Catalysed by phosphoenolpyruvate carboxylase: EH206_01030.
Step 4: Oxaloacetate <=> (S)-Malate. Reaction R00342 (EH206_18940), as in step 10 of module M00009.
Step 5: (S)-Malate <=> Fumarate. Reaction R01082 (EH206_18000, fumC), as in step 9 of module M00009.
Step 6: Fumarate <=> Succinate. Reaction R02164 (EH206_15545, EH206_15540, EH206_15555, EH206_15550, EH206_02555, EH206_08775, EH206_02550, EH206_08760, frdC, EH206_08765, frdD, sdhC), as in step 8 of module M00009.
Step 7: Succinate <=> Succinyl-CoA. Reaction R00405 (sucD, EH206_15525), as in step 7 of module M00009.
Step 8: Succinyl-CoA <=> 2-Oxoglutarate. Reaction R01197. No gene is listed for this step.
Step 9: 2-Oxoglutarate <=> Isocitrate. Reaction R00267 (EH206_12020), as in step 3 of module M00009.
Step 10: Isocitrate <=> cis-Aconitate. Reaction R01900 (acnA, acnB), as in step 2 of module M00009.
Step 11: cis-Aconitate <=> Citrate. Reaction R01325 (acnA, acnB), as in step 2 of module M00009.
Step 12: Citrate <=> (3S)-Citryl-CoA. Reaction R01322. No gene is listed for this step.
Step 13: (3S)-Citryl-CoA <=> Oxaloacetate + Acetyl-CoA. Reaction R00354. No gene is listed for this step.

[Menaquinone biosynthesis, chorismate (+ polyprenyl-PP) => menaquinol (module M00116, partly present)]
Step 1: Chorismate <=> Isochorismate (R01717, EC 5.4.4.2). Catalysed by isochorismate synthase: EH206_19920, EH206_20035.
Step 2: Isochorismate <=> 2-Succinyl-5-enolpyruvyl-6-hydroxy-3-cyclohexene-1-carboxylate. Isochorismate + 2-Oxoglutarate <=> 2-Succinyl-5-enolpyruvyl-6-hydroxy-3-cyclohexene-1-carboxylate + CO2 (R08165, EC 2.2.1.9). Catalysed by 2-succinyl-5-enolpyruvyl-6-hydroxy-3-cyclohexene-1-carboxylate synthase: EH206_16155.
Step 3: 2-Succinyl-5-enolpyruvyl-6-hydroxy-3-cyclohexene-1-carboxylate <=> (1R,6R)-6-Hydroxy-2-succinylcyclohexa-2,4-diene-1-carboxylate. 2-Succinyl-5-enolpyruvyl-6-hydroxy-3-cyclohexene-1-carboxylate <=> (1R,6R)-6-Hydroxy-2-succinylcyclohexa-2,4-diene-1-carboxylate + Pyruvate (R08166, EC 4.2.99.20). Catalysed by 2-succinyl-6-hydroxy-2,4-cyclohexadiene-1-carboxylate synthase: EH206_16150.
Step 4: (1R,6R)-6-Hydroxy-2-succinylcyclohexa-2,4-diene-1-carboxylate <=> 2-Succinylbenzoate. 2-Succinylbenzoate + H2O <=> (1R,6R)-6-Hydroxy-2-succinylcyclohexa-2,4-diene-1-carboxylate (R04031, EC 4.2.1.113). Catalysed by o-succinylbenzoate synthase: EH206_16140.
Step 5: 2-Succinylbenzoate <=> 2-Succinylbenzoyl-CoA. ATP + 2-Succinylbenzoate + CoA <=> AMP + Diphosphate + 2-Succinylbenzoyl-CoA (R04030, EC 6.2.1.26). Catalysed by o-succinylbenzoate---CoA ligase: EH206_16135.
Step 6: 2-Succinylbenzoyl-CoA <=> 1,4-Dihydroxy-2-naphthoyl-CoA. 2-Succinylbenzoyl-CoA <=> 1,4-Dihydroxy-2-naphthoyl-CoA + H2O (R07263, EC 4.1.3.36). Catalysed by naphthoate synthase: menB (EH206_16145).
Step 7: 1,4-Dihydroxy-2-naphthoyl-CoA <=> 1,4-Dihydroxy-2-naphthoate. 1,4-Dihydroxy-2-naphthoyl-CoA + H2O <=> 1,4-Dihydroxy-2-naphthoate + CoA (R07262, EC 3.1.2.28). Catalysed by 1,4-dihydroxy-2-naphthoyl-CoA hydrolase: EH206_08630.
Step 8: 1,4-Dihydroxy-2-naphthoate + all-trans-Polyprenyl diphosphate <=> Demethylmenaquinol. all-trans-Polyprenyl diphosphate + 1,4-Dihydroxy-2-naphthoate <=> Demethylmenaquinol + Diphosphate + CO2 (R10757, EC 2.5.1.74). Catalysed by 1,4-dihydroxy-2-naphthoate polyprenyltransferase: EH206_21395.
Step 9: Demethylmenaquinol <=> Menaquinol. Demethylmenaquinol + S-Adenosyl-L-methionine <=> Menaquinol + S-Adenosyl-L-homocysteine (R09736, EC 2.1.1.163). Catalysed by demethylmenaquinone methyltransferase / 2-methoxy-6-polyprenyl-1,4-benzoquinol methylase: ubiE.

[Cobalamin biosynthesis, aerobic, uroporphyrinogen III => precorrin 2 => cobyrinate a,c-diamide (module M00925, partly present)]
Step 1: Uroporphyrinogen III <=> Precorrin 2. Reaction R03194 (cobA, EH206_01435), as in step 6 of module M00846.
Step 2: Precorrin 2 <=> Precorrin 3A. S-Adenosyl-L-methionine + Precorrin 2 <=> S-Adenosyl-L-homocysteine + Precorrin 3A + H+ (R03948, EC 2.1.1.130). Catalysed by precorrin-2/cobalt-factor-2 C20-methyltransferase: EH206_15060.
Step 3: Precorrin 3A <=> Precorrin 3B. Reaction R05217. No gene is listed for this step.
Step 4: Precorrin 3B <=> Precorrin 4. S-Adenosyl-L-methionine + Precorrin 3B <=> S-Adenosyl-L-homocysteine + Precorrin 4 (R05180, EC 2.1.1.131). Catalysed by precorrin-3B C17-methyltransferase / cobalt-factor III methyltransferase: EH206_15075.
Step 5: Precorrin 4 <=> Precorrin 5. S-Adenosyl-L-methionine + Precorrin 4 <=> S-Adenosyl-L-homocysteine + Precorrin 5 (R05181, EC 2.1.1.133). Catalysed by precorrin-4/cobalt-precorrin-4 C11-methyltransferase: EH206_15085.
Step 6: Precorrin 5 <=> Precorrin 6X. Reaction R05219. No gene is listed for this step.
Step 7: Precorrin 6X <=> Precorrin 6Y. Precorrin 6Y + NADP+ <=> Precorrin 6X + NADPH + H+ (R05150, EC 1.3.1.54). Catalysed by precorrin-6A/cobalt-precorrin-6A reductase: EH206_15070.
Step 8: Precorrin 6Y <=> Precorrin 8X. Reaction R05149. No gene is listed for this step.
Step 9: Precorrin 8X <=> Hydrogenobyrinate (R05177, EC 5.4.99.61). Catalysed by precorrin-8X/cobalt-precorrin-8 methylmutase: EH206_15105.
Step 10: Hydrogenobyrinate <=> Hydrogenobyrinate a,c diamide. Hydrogenobyrinate + 2 L-Glutamine + 2 ATP + 2 H2O <=> Hydrogenobyrinate a,c diamide + 2 Orthophosphate + 2 L-Glutamate + 2 ADP (R05224, EC 6.3.5.9). Catalysed by cobyrinic acid a,c-diamide synthase: EH206_15115.
Step 11: Hydrogenobyrinate a,c diamide <=> Cob(II)yrinate a,c diamide. Reaction R05227. No gene is listed for this step.

[Formaldehyde assimilation, serine pathway (module M00346, partly present)]
Step 1: Glycine <=> L-Serine. 5,10-Methylenetetrahydrofolate + Glycine + H2O <=> Tetrahydrofolate + L-Serine (R00945, EC 2.1.2.1). Catalysed by glycine hydroxymethyltransferase: EH206_05845, EH206_14985.
Step 2: L-Serine <=> Hydroxypyruvate. Reaction R00588. No gene is listed for this step.
Step 3: Hydroxypyruvate <=> D-Glycerate. D-Glycerate + NAD+ <=> Hydroxypyruvate + NADH + H+ (R01388, EC 1.1.1.29, 1.1.1.81). Catalysed by glycerate dehydrogenase: EH206_13285; glyoxylate/hydroxypyruvate/2-ketogluconate reductase: ghrB (EH206_00440).
Step 4: D-Glycerate <=> 2-Phospho-D-glycerate. D-Glycerate + ATP <=> 2-Phospho-D-glycerate + ADP (R08572, EC 2.7.1.165). Catalysed by glycerate 2-kinase: EH206_04335.
Step 5: 2-Phospho-D-glycerate <=> Phosphoenolpyruvate. Reaction R00658 (EH206_04365), as in step 9 of module M00001.
Step 6: Phosphoenolpyruvate <=> Oxaloacetate. Reaction R00345 (EH206_01030), as in step 3 of module M00173.
Step 7: Oxaloacetate <=> (S)-Malate. Reaction R00342 (EH206_18940), as in step 10 of module M00009.
Step 8: (S)-Malate <=> L-Malyl-CoA. Reaction R01256. No gene is listed for this step.
Step 9: L-Malyl-CoA <=> Glyoxylate. Reaction R00473. No gene is listed for this step.
Step 10: Glyoxylate <=> Glycine. Reaction R00588. No gene is listed for this step.

[Methylcitrate cycle (module M00982, partly present)]
Step 1: Oxaloacetate + Propanoyl-CoA <=> 2-Methylcitrate. Reaction R00931. No gene is listed for this step.
Step 2: 2-Methylcitrate <=> 2-Methyl-trans-aconitate. Reaction R11263. No gene is listed for this step.
Step 3: 2-Methyl-trans-aconitate <=> (Z)-But-2-ene-1,2,3-tricarboxylate. Reaction R11264. No gene is listed for this step.
Step 4: (Z)-But-2-ene-1,2,3-tricarboxylate <=> (2S,3R)-3-Hydroxybutane-1,2,3-tricarboxylate. (2S,3R)-3-Hydroxybutane-1,2,3-tricarboxylate <=> (Z)-But-2-ene-1,2,3-tricarboxylate + H2O (R04425, EC 4.2.1.99). Catalysed by aconitate hydratase 2 / 2-methylisocitrate dehydratase: acnB; aconitate hydratase A / 2-methylisocitrate dehydratase: acnA.
Step 5: (2S,3R)-3-Hydroxybutane-1,2,3-tricarboxylate <=> Succinate. (2S,3R)-3-Hydroxybutane-1,2,3-tricarboxylate <=> Pyruvate + Succinate (R00409, EC 4.1.3.30). Catalysed by isocitrate/methylisocitrate lyase: aceA.
Step 6: Succinate <=> Fumarate. Reaction R02164 (EH206_15545, EH206_15540, EH206_15555, EH206_15550, EH206_02555, EH206_08775, EH206_02550, EH206_08760, frdC, EH206_08765, frdD, sdhC), as in step 8 of module M00009.
Step 7: Fumarate <=> (S)-Malate. Reaction R01082 (EH206_18000, fumC), as in step 9 of module M00009.
Step 8: (S)-Malate <=> Oxaloacetate. Reaction R00342 (EH206_18940), as in step 10 of module M00009. Alternatively: Reaction R00361 (mqo), as in step 10 of module M00009.

[Purine degradation, xanthine => urea (module M00546, partly present)]
Step 1: Xanthine <=> Urate. Reaction R02103 (xdhA, xdhB), as in step 7 of module M00958.
Step 2: Urate <=> 5-Hydroxyisourate. Urate + NADH + H+ + Oxygen <=> 5-Hydroxyisourate + NAD+ + H2O (R09514, EC 1.14.13.113). Catalysed by FAD-dependent urate hydroxylase: hpxO (EH206_22785).
Step 3: 5-Hydroxyisourate <=> 5-Hydroxy-2-oxo-4-ureido-2,5-dihydro-1H-imidazole-5-carboxylate. 5-Hydroxyisourate + H2O <=> 5-Hydroxy-2-oxo-4-ureido-2,5-dihydro-1H-imidazole-5-carboxylate (R06601, EC 3.5.2.17). Catalysed by 5-hydroxyisourate hydrolase: uraH (EH206_22775).
Step 4: 5-Hydroxy-2-oxo-4-ureido-2,5-dihydro-1H-imidazole-5-carboxylate <=> (S)-Allantoin. 5-Hydroxy-2-oxo-4-ureido-2,5-dihydro-1H-imidazole-5-carboxylate <=> (S)-Allantoin + CO2 (R06604, EC 4.1.1.97). Catalysed by 2-oxo-4-hydroxy-4-carboxy-5-ureidoimidazoline decarboxylase: uraD (EH206_22780).
Step 5: (S)-Allantoin <=> Allantoate. (S)-Allantoin + H2O <=> Allantoate (R02425, EC 3.5.2.5). Catalysed by allantoinase: puuE (EH206_18895).
Step 6: Allantoate <=> Urea. Reaction R02422. No gene is listed for this step.

[Galacturonate degradation, bacteria, galacturonate => pyruvate + glyceraldehyde-3P (module M00631, partly present)]
Step 1: D-Galacturonate <=> D-Tagaturonate (R01983, EC 5.3.1.12). Catalysed by glucuronate isomerase: EH206_12700, EH206_19095.
Step 2: D-Tagaturonate <=> D-Altronate. D-Altronate + NAD+ <=> D-Tagaturonate + NADH + H+ (R02555, EC 1.1.1.58). Catalysed by tagaturonate reductase: EH206_22135.
Step 3: D-Altronate <=> 2-Dehydro-3-deoxy-D-gluconate. Reaction R01540. No gene is listed for this step.
Step 4: 2-Dehydro-3-deoxy-D-gluconate <=> 2-Dehydro-3-deoxy-6-phospho-D-gluconate. Reaction R01541 (EH206_21990), as in step 4 of module M00061.
Step 5: 2-Dehydro-3-deoxy-6-phospho-D-gluconate <=> Pyruvate + D-Glyceraldehyde 3-phosphate. Reaction R05605 (eda), as in step 5 of module M00061.

[Cysteine biosynthesis, methionine => cysteine (module M00609, partly present)]
Step 1: L-Methionine <=> S-Adenosyl-L-methionine. Reaction R00177 (metK), as in step 1 of module M00034.
Step 2: S-Adenosyl-L-methionine <=> S-Adenosyl-L-homocysteine. Reaction R10404. No gene is listed for this step.
Step 3: S-Adenosyl-L-homocysteine <=> S-Ribosyl-L-homocysteine. S-Adenosyl-L-homocysteine + H2O <=> S-Ribosyl-L-homocysteine + Adenine (R00194, EC 3.2.2.9). Catalysed by adenosylhomocysteine nucleosidase: mtnN.
Step 4: S-Ribosyl-L-homocysteine <=> L-Homocysteine. S-Ribosyl-L-homocysteine <=> (S)-4,5-Dihydroxypentane-2,3-dione + L-Homocysteine (R01291, EC 4.4.1.21). Catalysed by S-ribosylhomocysteine lyase: EH206_05215.
Step 5: L-Homocysteine <=> L-Cystathionine. Reaction R10305. No gene is listed for this step.
Step 6: L-Cystathionine <=> L-Cysteine. Reaction R01001 (EH206_07265), as in step 2 of module M00338.

[GABA (gamma-Aminobutyrate) shunt (module M00027, partly present)]
Step 1: L-Glutamate <=> 4-Aminobutanoate. Reaction R00261. No gene is listed for this step.
Step 2: 4-Aminobutanoate <=> Succinate semialdehyde. 4-Aminobutanoate + 2-Oxoglutarate <=> Succinate semialdehyde + L-Glutamate (R01648, EC 2.6.1.19). Catalysed by 4-aminobutyrate aminotransferase: EH206_09415.
Step 3: Succinate semialdehyde <=> Succinate. Succinate semialdehyde + NAD+ + H2O <=> Succinate + NADH + H+ (R00713, EC 1.2.1.16). Catalysed by succinate-semialdehyde dehydrogenase / glutarate-semialdehyde dehydrogenase: EH206_09420, EH206_11870. Alternatively: Succinate semialdehyde + NADP+ + H2O <=> Succinate + NADPH + H+ (R00714, EC 1.2.1.16, 1.2.1.79). Catalysed by succinate-semialdehyde dehydrogenase / glutarate-semialdehyde dehydrogenase: EH206_09420, EH206_11870.

[C1-unit interconversion, prokaryotes (module M00140, partly present)]
Step 1: Tetrahydrofolate <=> 5,10-Methylenetetrahydrofolate. Reaction R00945 (EH206_05845, EH206_14985), as in step 1 of module M00346.
Step 2: 5,10-Methylenetetrahydrofolate <=> 5,10-Methenyltetrahydrofolate. 5,10-Methylenetetrahydrofolate + NADP+ <=> 5,10-Methenyltetrahydrofolate + NADPH (R01220, EC 1.5.1.5). Catalysed by methylenetetrahydrofolate dehydrogenase (NADP+) / methenyltetrahydrofolate cyclohydrolase: folD (EH206_06455).
Step 3: 5,10-Methenyltetrahydrofolate <=> 10-Formyltetrahydrofolate. 5,10-Methenyltetrahydrofolate + H2O <=> 10-Formyltetrahydrofolate + H+ (R01655, EC 3.5.4.9). Catalysed by methylenetetrahydrofolate dehydrogenase (NADP+) / methenyltetrahydrofolate cyclohydrolase: folD.
Step 4: 10-Formyltetrahydrofolate <=> Tetrahydrofolate. Reaction R00943. No gene is listed for this step.

[Isoleucine biosynthesis, pyruvate => 2-oxobutanoate (module M00535, partly present)]
Step 1: Pyruvate <=> (R)-2-Methylmalate. Reaction R07399. No gene is listed for this step.
Step 2: (R)-2-Methylmalate <=> 2-Methylmaleate. (R)-2-Methylmalate <=> 2-Methylmaleate + H2O (R03896, EC 4.2.1.35). Catalysed by 3-isopropylmalate/(R)-2-methylmalate dehydratase large subunit: leuC; 3-isopropylmalate/(R)-2-methylmalate dehydratase small subunit: leuD.
Step 3: 2-Methylmaleate <=> D-erythro-3-Methylmalate. 2-Methylmaleate + H2O <=> D-erythro-3-Methylmalate (R03898, EC 4.2.1.35). Catalysed by 3-isopropylmalate/(R)-2-methylmalate dehydratase large subunit: leuC; 3-isopropylmalate/(R)-2-methylmalate dehydratase small subunit: leuD.
Step 4: D-erythro-3-Methylmalate <=> 2-Oxobutanoate. 2-Oxobutanoate + CO2 + NADH + H+ <=> D-erythro-3-Methylmalate + NAD+ (R00994, EC 1.1.1.85). Catalysed by 3-isopropylmalate dehydrogenase: leuB.

[Assimilatory nitrate reduction, nitrate => ammonia (module M00531, partly present)]
Step 1: Nitrate <=> Nitrite. Reaction R00791 or R00794 or R00796 or R00798. No gene is listed for this step.
Step 2: Nitrite <=> Ammonia. Ammonia + 3 NAD+ + 2 H2O <=> Nitrite + 3 NADH + 3 H+ (R00787, EC 1.7.1.4). Catalysed by nitrite reductase [NAD(P)H]: nirD (EH206_10855). Alternatively: Ammonia + 3 NADP+ + 2 H2O <=> Nitrite + 3 NADPH + 3 H+ (R00789, EC 1.7.1.4). Catalysed by nitrite reductase [NAD(P)H]: nirD.

[GDP-DDmanHep biosynthesis, sedoheptulose-7P => GDP-DDmanHep (module M01028, partly present)]
Step 1: Sedoheptulose 7-phosphate <=> D-glycero-alpha-D-manno-Heptose 7-phosphate (R09769, EC 5.3.1.28). Catalysed by D-sedoheptulose 7-phosphate isomerase: EH206_04725.
Step 2: D-glycero-alpha-D-manno-Heptose 7-phosphate <=> D-glycero-alpha-D-manno-Heptose 1,7-bisphosphate. Reaction R09770. No gene is listed for this step.
Step 3: D-glycero-alpha-D-manno-Heptose 1,7-bisphosphate <=> D-glycero-alpha-D-manno-Heptose 1-phosphate. D-glycero-alpha-D-manno-Heptose 1,7-bisphosphate + H2O <=> D-glycero-alpha-D-manno-Heptose 1-phosphate + Orthophosphate (R09771, EC 3.1.3.83). Catalysed by D-glycero-D-manno-heptose 1,7-bisphosphate phosphatase: EH206_04500.
Step 4: D-glycero-alpha-D-manno-Heptose 1-phosphate <=> GDP-D-glycero-alpha-D-manno-heptose. Reaction R09772. No gene is listed for this step.

[Further reactions]
- 3-Oxopropanoate <=> 3-Hydroxypropanoate. 3-Hydroxypropanoate + NADP+ <=> 3-Oxopropanoate + NADPH + H+ (R09289, EC 1.1.1.-). Catalysed by 3-hydroxy acid dehydrogenase / malonic semialdehyde reductase: ydfG (EH206_10665).
- 3-Hydroxypropionyl-CoA <=> Propenoyl-CoA. 3-Hydroxypropionyl-CoA <=> Propenoyl-CoA + H2O (R03045, EC 4.2.1.17). Catalysed by 3-hydroxyacyl-CoA dehydrogenase / enoyl-CoA hydratase / 3-hydroxybutyryl-CoA epimerase: fadJ; 3-hydroxyacyl-CoA dehydrogenase / enoyl-CoA hydratase / 3-hydroxybutyryl-CoA epimerase / enoyl-CoA isomerase: fadB.
- Propenoyl-CoA <=> Propanoyl-CoA. Propanoyl-CoA + NADP+ <=> Propenoyl-CoA + NADPH + H+ (R00919, EC 1.3.1.84, 1.3.1.-). Catalysed by acryloyl-coenzyme A reductase: EH206_02650; acrylyl-CoA reductase (NADPH): EH206_20960.
- (3S)-Citramalyl-CoA <=> Acetyl-CoA + Pyruvate (R00237, EC 4.1.3.25). Catalysed by (S)-citramalyl-CoA lyase: EH206_11930.
- Acetaldehyde <=> Acetyl-CoA. Acetaldehyde + CoA + NAD+ <=> Acetyl-CoA + NADH + H+ (R00228, EC 1.2.1.10). Catalysed by aldehyde dehydrogenase: EH206_14325; acetaldehyde dehydrogenase / alcohol dehydrogenase: EH206_03405, EH206_11250.
- 3-Oxo-OPC8-CoA <=> OPC6-CoA. OPC6-CoA + Acetyl-CoA <=> CoA + 3-Oxo-OPC8-CoA (R07891, EC 2.3.1.16). Catalysed by acetyl-CoA acyltransferase: EH206_14300, fadA, fadI.
- 3-Oxo-OPC6-CoA <=> OPC4-CoA. OPC4-CoA + Acetyl-CoA <=> CoA + 3-Oxo-OPC6-CoA (R07895, EC 2.3.1.16). Catalysed by acetyl-CoA acyltransferase: EH206_14300, fadA, fadI.
- 3-Oxo-OPC4-CoA <=> (+)-7-Isojasmonic acid CoA. (+)-7-Isojasmonic acid CoA + Acetyl-CoA <=> CoA + 3-Oxo-OPC4-CoA (R07899, EC 2.3.1.16). Catalysed by acetyl-CoA acyltransferase: EH206_14300, fadA, fadI.
- 2-Oxoglutarate + Acetyl-CoA <=> (R)-2-Hydroxybutane-1,2,4-tricarboxylate. Acetyl-CoA + H2O + 2-Oxoglutarate <=> (R)-2-Hydroxybutane-1,2,4-tricarboxylate + CoA (R00271, EC 2.3.3.14). Catalysed by homocitrate synthase NifV: nifV (EH206_10210).
- Crotonoyl-CoA <=> (2S)-Ethylmalonyl-CoA. (2S)-Ethylmalonyl-CoA + NADP+ <=> Crotonoyl-CoA + CO2 + NADPH + H+ (R09291, EC 1.3.1.85). Catalysed by crotonyl-CoA carboxylase/reductase: ccrA (EH206_19780).
- 2-Oxoglutarate <=> L-Glutamate. L-Glutamate + NADP+ + H2O <=> 2-Oxoglutarate + Ammonia + NADPH + H+ (R00248, EC 1.4.1.13). Catalysed by glutamate synthase (NADPH) large chain: EH206_20725; glutamate synthase (NADPH) small chain: EH206_20730.
- D-Erythrose 4-phosphate + Glycerone phosphate <=> Sedoheptulose 1,7-bisphosphate. Sedoheptulose 1,7-bisphosphate <=> Glycerone phosphate + D-Erythrose 4-phosphate (R01829, EC 4.1.2.13). Catalysed by fructose-bisphosphate aldolase, class II: EH206_03020, EH206_10150, EH206_10155; fructose-bisphosphate aldolase, class I: EH206_06275.
- trans-Anhydromevalonate 5-phosphate <=> Isopentenyl phosphate. trans-Anhydromevalonate 5-phosphate <=> Isopentenyl phosphate + CO2 (R12895, EC 4.1.1.126). Catalysed by flavin prenyltransferase: EH206_06860.
- 5-Oxopentanoate <=> Glutarate. 5-Oxopentanoate + NAD+ + H2O <=> Glutarate + NADH + H+ (R02401, EC 1.2.1.20). Catalysed by succinate-semialdehyde dehydrogenase / glutarate-semialdehyde dehydrogenase: EH206_09420, EH206_11870.
- L-Lysine <=> D-Lysine (R00460, EC 5.1.1.10). Catalysed by amino-acid racemase: EH206_15835.
- L-2-Aminoadipate <=> 2-Oxoadipate. L-2-Aminoadipate + 2-Oxoglutarate <=> 2-Oxoadipate + L-Glutamate (R01939, EC 2.6.1.39). Catalysed by 2-aminoadipate transaminase: EH206_22865.
- (R)-2-Hydroxyglutarate <=> 2-Oxoglutarate (R13036, EC 1.1.-.-). Catalysed by (R)-2-hydroxyglutarate dehydrogenase: EH206_08625.
